Folate metabolism in Streptococcus pneumoniae GA40183
Subsystem of AGORA2 Streptococcus pneumoniae GA40183, a genome-scale metabolic model of Streptococcus pneumoniae GA40183, version 2.01. It holds 23 reactions and 17 genes.

1. 4-amino-4-deoxychorismate synthase (ADCS), EC 2.6.1.85
   chorismate + L-glutamine → 4-amino-4-deoxychorismate + L-glutamate  (cytosol)
   Genes: 760804.3.1418_21.peg or 760804.3.662_22.peg

2. 4-aminobenzoate synthase (ADCL), EC 4.1.3.38
   4-amino-4-deoxychorismate → 4-Aminobenzoate + H+ + Pyruvate  (cytosol)
   Genes: 760804.3.662_22.peg

3. dihydropteroate synthase (DHPS), EC 2.5.1.15
   2-Amino-4-hydroxy-6-hydroxymethyl-7,8-dihydropteridine + 4-Aminobenzoate → Dihydropteroate + H2O  (cytosol)
   Genes: CN55_RS04530

4. dihydrofolate synthase (DHFS), EC 6.3.2.12
   ATP + Dihydropteroate + L-glutamate → ADP + 7,8-Dihydrofolate + H+ + phosphate  (cytosol)
   Genes: 760804.3.185_11_19.peg or 760804.3.278_11_19.peg

5. dihydrofolate reductase (DHFOR2), EC 1.5.1.3
   7,8-Dihydrofolate + NADP+ ⇌ Folate + NADPH  (cytosol)
   Genes: CN55_RS08980

6. Dihydrofolate Reductase (DHFR), EC 1.5.1.3
   7,8-Dihydrofolate + H+ + NADPH ⇌ NADP+ + 5,6,7,8-Tetrahydrofolate  (cytosol)
   Genes: 760804.3.1186_12.peg

7. TetrahydrofolateL-glutamate gamma-ligase (ADP-forming) (FPGS_tm), EC 6.3.2.17
   ATP + L-glutamate + 5,6,7,8-Tetrahydrofolate → ADP + H+ + phosphate + Tetrahydrofolyl-[Glu](2)  (cytosol)
   Genes: 760804.3.185_11_19.peg or 760804.3.278_11_19.peg

8. Formate-Tetrahydrofolate Ligase (FTHFL), EC 6.3.2.17
   ATP + Formate + 5,6,7,8-Tetrahydrofolate → 10-Formyltetrahydrofolate + ADP + phosphate  (cytosol)
   Genes: CN55_RS11215

9. Folylpolyglutamate Synthetase (10Fthf) (FPGS7), EC 6.3.2.17
   10-Formyltetrahydrofolate + ATP + 4 L-glutamate → 10-formyltetrahydrofolate-[Glu](5) + ADP + 3 H2O + H+ + phosphate  (cytosol)
   Genes: (CN55_RS04535 or CN55_RS04075) and (CN55_RS04075 or CN55_RS04535)

10. Methenyltetrahydrofolate Cyclohydrolase (MTHFC), EC 3.5.4.9
   H2O + 5,10-Methenyltetrahydrofolate ⇌ 10-Formyltetrahydrofolate + H+  (cytosol)
   Genes: CN55_RS11215 or (CN55_RS08295 and CN55_RS08295)

11. dihydropteroate synthase (FOLD3), EC 2.5.1.15
   2-Amino-4-hydroxy-6-hydroxymethyl-7,8-dihydropteridine diphosphate + 4-Aminobenzoate → Dihydropteroate + Diphosphate  (cytosol)
   Genes: 760804.3.277.peg

12. Meso-diaminopimelate D-dehydrogenase (DAPMDH), EC 1.4.1.16
   meso-2,6-Diaminoheptanedioate + H2O + NADP+ ⇌ H+ + L-2-Amino-6-oxopimelate + NADPH + Ammonium  (cytosol)
   Genes: 760804.3.1922.peg

13. Dihydroneopterin triphosphate pyrophosphatase (DNTPPA), EC 3.6.1.-
   7,8-dihydroneopterin 3-triphosphate(4-) + H2O → Dihydroneopterin monophosphate + H+ + Diphosphate  (cytosol)

14. Dihydroneopterin monophosphate dephosphorylase (DNMPPA), EC 3.6.1.-
   Dihydroneopterin monophosphate + H2O → Dihydroneopterin + phosphate  (cytosol)

15. dihydroneopterin aldolase (DHNPA), EC 4.1.2.25
   Dihydroneopterin → 2-Amino-4-hydroxy-6-hydroxymethyl-7,8-dihydropteridine + glycolaldehyde  (cytosol)
   Genes: 760804.3.280_7.peg

16. 2-amino-4-hydroxy-6-hydroxymethyldihydropteridine diphosphokinase (HPPK), EC 2.7.6.3
   2-Amino-4-hydroxy-6-hydroxymethyl-7,8-dihydropteridine + ATP → 2-Amino-4-hydroxy-6-hydroxymethyl-7,8-dihydropteridine diphosphate + AMP + H+  (cytosol)
   Genes: 760804.3.280_7.peg

17. 5-Formethyltetrahydrofolate Cyclo-Ligase (FTHFCL), EC 6.3.3.2
   5-formyltetrahydrofolate(2-) + ATP → ADP + 5,10-Methenyltetrahydrofolate + phosphate  (cytosol)
   Genes: CN55_RS13250

18. Methylenetetrahydrofolate Dehydrogenase (NADP) (MTHFD), EC 1.5.1.5
   5,10-Methylenetetrahydrofolate + NADP+ ⇌ 5,10-Methenyltetrahydrofolate + NADPH  (cytosol)
   Genes: CN55_RS08295 and CN55_RS08295

19. methylenetetrahydrofolate reductase NADPH2 (METFR), EC 1.5.1.20
   5-Methyltetrahydrofolate + NADP+ ⇌ 2 H+ + 5,10-Methylenetetrahydrofolate + NADPH  (cytosol)
   Genes: CN55_RS06065

20. GTP 7, 8-8, 9-Dihydrolase (r0120), EC 3.5.4.16
   GTP + H2O → Formamidopyrimidine nucleoside triphosphate  (cytosol)
   Genes: CN55_RS04540

21. Formamidopyrimidine Nucleoside Triphosphate 7, 8-8, 9-Dihydrolase (r0775), EC 3.5.4.16
   Formamidopyrimidine nucleoside triphosphate + H2O → 2,5-Diaminopyrimidine nucleoside triphosphate + Formate + H+  (cytosol)
   Genes: CN55_RS04540

22. GTP 7, 8-8, 9-Dihydrolase (r0777), EC 3.5.4.16
   2,5-Diaminopyrimidine nucleoside triphosphate → 2,5-Diamino-6-(5-triphosphoryl-3,4-trihydroxy-2-oxopentyl)- amino-4-oxopyrimidine  (cytosol)
   Genes: CN55_RS04540

23. 2-Amino-4-Hydroxy-6- (Erythro-1, 2, 3-Trihydroxypropyl) Dihydropteridine Triphosphate 7, 8-8, 9-Dihydrolase (r0708), EC 3.5.4.16
   7,8-dihydroneopterin 3-triphosphate(4-) + H2O → 2,5-Diamino-6-(5-triphosphoryl-3,4-trihydroxy-2-oxopentyl)- amino-4-oxopyrimidine  (cytosol)
   Genes: CN55_RS04540

Genes: 760804.3.662_22.peg, 760804.3.1418_21.peg, 760804.3.1922.peg, CN55_RS08980, 760804.3.1186_12.peg, 760804.3.185_11_19.peg, 760804.3.278_11_19.peg, 760804.3.280_7.peg, CN55_RS04530, 760804.3.277.peg, CN55_RS04535, CN55_RS04075, CN55_RS13250, CN55_RS11215, CN55_RS06065, CN55_RS08295, CN55_RS04540